# Biosynthesis of vancomycin group antibiotics - Rhodopseudomonas palustris BisA53
KEGG pathway rpe01055
Organism: Rhodopseudomonas palustris BisA53 (Prokaryotes > Bacteria > Alphaproteobacteria > Rhodopseudomonas)
Derived from the reference map by orthology, which does not show that the pathway is active here.
Class: Metabolism > Metabolism of terpenoids and polyketides

Reactions
dTDP-glucose => dTDP-4-oxo-6-deoxy-D-glucose. dTDP-glucose <=> dTDP-4-oxo-6-deoxy-D-glucose + H2O (R06513, EC 4.2.1.46). Catalysed by dTDP-glucose 4,6-dehydratase: RPE_1516.
dTDP-3,4-dioxo-2,6-dideoxy-D-glucose => dTDP-3-amino-2,3,6-trideoxy-4-keto-D-glucose. dTDP-3,4-dioxo-2,6-dideoxy-D-glucose + L-Glutamate <=> dTDP-3-amino-2,3,6-trideoxy-4-keto-D-glucose + 2-Oxoglutarate (R06631, EC 2.6.1.-). Catalysed by dTDP-3-amino-2,3,6-trideoxy-4-keto-D-glucose/dTDP-3-amino-3,4,6-trideoxy-alpha-D-glucose/dTDP-2,6-dideoxy-D-kanosamine transaminase: RPE_1521.
